Biosynthesis of vancomycin group antibiotics - Thermosynechococcus sp. CL-1
KEGG pathway thec01055
Organism: Thermosynechococcus sp. CL-1 (Prokaryotes > Bacteria > Cyanobacteriota > Thermosynechococcus)
Projected from a reference pathway through KEGG orthologs, so not all of it need apply to this organism.
Only part of this genome's gene assignments is listed here.
Class: Metabolism > Metabolism of terpenoids and polyketides

Reactions
dTDP-glucose => dTDP-4-oxo-6-deoxy-D-glucose. dTDP-glucose <=> dTDP-4-oxo-6-deoxy-D-glucose + H2O (R06513, EC 4.2.1.46). Catalysed by dTDP-glucose 4,6-dehydratase: rfbB (FFX45_03845).
